Aminoacyl-tRNA biosynthesis in an organism that the file does not name
Subsystem of iCEL1314 (Mouse-GEM), a genome-scale metabolic model of an organism that the file does not name. It holds 43 reactions and 38 genes.

1. RC02918, EC 6.1.1.1
   ATP + tRNA(Tyr) + L-Tyrosine → AMP + Diphosphate + L-Tyrosyl-tRNA(Tyr)  (cytosol)
   Genes: yars-1 or yars-2

2. RM02918, EC 6.1.1.1
   ATP + tRNA(Tyr) + L-Tyrosine → AMP + Diphosphate + L-Tyrosyl-tRNA(Tyr)  (mitochondrion)
   Genes: yars-2

3. RC03659, EC 6.1.1.10
   ATP + L-Methionine + tRNA(Met) → AMP + Diphosphate + L-Methionyl-tRNA (Met)  (cytosol)
   Genes: mars-1 or Y105E8A.20

4. RM03659, EC 6.1.1.10
   ATP + L-Methionine + tRNA(Met) → AMP + Diphosphate + L-Methionyl-tRNA (Met)  (mitochondrion)
   Genes: Y105E8A.20

5. RC03662, EC 6.1.1.11
   ATP + L-Serine + tRNA(Ser) → AMP + Diphosphate + L-Seryl-tRNA(Ser)  (cytosol)
   Genes: sars-1

6. RM03662, EC 6.1.1.11
   ATP + L-Serine + tRNA(Ser) → AMP + Diphosphate + L-Seryl-tRNA(Ser)  (mitochondrion)
   Genes: sars-2

7. RC08218, EC 6.1.1.11
   ATP + L-Serine + tRNA(Sec) → AMP + Diphosphate + L-Seryl-tRNA(Sec)  (cytosol)
   Genes: sars-1

8. RC05577, EC 6.1.1.12
   L-Aspartate + ATP + tRNA(Asp) → AMP + Diphosphate + L-Aspartyl-tRNA(Asp)  (cytosol)
   Genes: dars-1

9. RM05577, EC 6.1.1.12
   L-Aspartate + ATP + tRNA(Asp) → AMP + Diphosphate + L-Aspartyl-tRNA(Asp)  (mitochondrion)
   Genes: dars-2

10. RC03654, EC 6.1.1.14
   Glycine + ATP + tRNA(Gly) → AMP + Diphosphate + Glycyl-tRNA(Gly)  (cytosol)
   Genes: gars-1

11. RM03654, EC 6.1.1.14
   Glycine + ATP + tRNA(Gly) → AMP + Diphosphate + Glycyl-tRNA(Gly)  (mitochondrion)
   Genes: gars-1

12. RC03661, EC 6.1.1.15
   ATP + L-Proline + tRNA(Pro) → AMP + Diphosphate + L-Prolyl-tRNA(Pro)  (cytosol)
   Genes: pars-1

13. RM03661, EC 6.1.1.15
   ATP + L-Proline + tRNA(Pro) → AMP + Diphosphate + L-Prolyl-tRNA(Pro)  (mitochondrion)
   Genes: pars-2

14. RC03650, EC 6.1.1.16
   ATP + L-Cysteine + tRNA(Cys) → AMP + Diphosphate + L-Cysteinyl-tRNA(Cys)  (cytosol)
   Genes: cars-1

15. RM03650, EC 6.1.1.16
   ATP + L-Cysteine + tRNA(Cys) → AMP + Diphosphate + L-Cysteinyl-tRNA(Cys)  (mitochondrion)
   Genes: cars-1

16. RC05578, EC 6.1.1.17
   L-Glutamate + ATP + tRNA (Glu) → AMP + Diphosphate + L-Glutamyl-tRNA(Glu)  (cytosol)
   Genes: ears-1

17. RC03652, EC 6.1.1.18
   L-Glutamine + ATP + tRNA(Gln) → AMP + Diphosphate + L-Glutaminyl-tRNA(Gln)  (cytosol)
   Genes: qars-1

18. RC03648, EC 6.1.1.22
   L-Asparagine + ATP + tRNA(Asn) → AMP + Diphosphate + L-Asparaginyl-tRNA(Asn)  (cytosol)
   Genes: nars-1

19. RM03648, EC 6.1.1.22
   ATP + L-Asparagine + tRNA(Asn) → AMP + Diphosphate + L-Asparaginyl-tRNA(Asn)  (mitochondrion)
   Genes: nars-2

20. RC03646, EC 6.1.1.19
   ATP + L-Arginine + tRNA(Arg) → AMP + Diphosphate + L-Arginyl-tRNA(Arg)  (cytosol)
   Genes: rars-1

21. RM03646, EC 6.1.1.19
   ATP + L-Arginine + tRNA(Arg) → AMP + Diphosphate + L-Arginyl-tRNA(Arg)  (mitochondrion)
   Genes: rars-2

22. RC03664, EC 6.1.1.2
   ATP + tRNA(Trp) + L-Tryptophan → AMP + Diphosphate + L-Tryptophanyl-tRNA(Trp)  (cytosol)
   Genes: wars-1

23. RM03664, EC 6.1.1.2
   ATP + tRNA(Trp) + L-Tryptophan → AMP + Diphosphate + L-Tryptophanyl-tRNA(Trp)  (mitochondrion)
   Genes: prx-10

24. RC03660, EC 6.1.1.20
   ATP + L-Phenylalanine + tRNA(Phe) → AMP + Diphosphate + L-Phenylalanyl-tRNA(Phe)  (cytosol)
   Genes: fars-1 and fars-3

25. RM03660, EC 6.1.1.20
   ATP + L-Phenylalanine + tRNA(Phe) → AMP + Diphosphate + L-Phenylalanyl-tRNA(Phe)  (mitochondrion)
   Genes: fars-2

26. RC03655, EC 6.1.1.21
   ATP + L-Histidine + tRNA(His) → AMP + Diphosphate + L-Histidyl-tRNA(His)  (cytosol)
   Genes: hars-1

27. RM03655, EC 6.1.1.21
   ATP + L-Histidine + tRNA(His) → AMP + Diphosphate + L-Histidyl-tRNA(His)  (mitochondrion)
   Genes: hars-1

28. RC03663, EC 6.1.1.3
   ATP + L-Threonine + tRNA(Thr) → AMP + Diphosphate + L-Threonyl-tRNA(Thr)  (cytosol)
   Genes: tars-1

29. RM03663, EC 6.1.1.3
   ATP + L-Threonine + tRNA(Thr) → AMP + Diphosphate + L-Threonyl-tRNA(Thr)  (mitochondrion)
   Genes: tars-1

30. RC03657, EC 6.1.1.4
   ATP + L-Leucine + tRNA(Leu) → AMP + Diphosphate + L-Leucyl-tRNA(Leu)  (cytosol)
   Genes: lars-1

31. RM03657, EC 6.1.1.4
   ATP + L-Leucine + tRNA(Leu) → AMP + Diphosphate + L-Leucyl-tRNA(Leu)  (mitochondrion)
   Genes: lars-2

32. RC03656, EC 6.1.1.5
   ATP + L-Isoleucine + tRNA(Ile) → AMP + Diphosphate + L-Isoleucyl-tRNA(Ile)  (cytosol)
   Genes: iars-1

33. RM03656, EC 6.1.1.5
   ATP + L-Isoleucine + tRNA(Ile) → AMP + Diphosphate + L-Isoleucyl-tRNA(Ile)  (mitochondrion)
   Genes: iars-2

34. RC03658, EC 6.1.1.6
   ATP + L-Lysine + tRNA(Lys) → AMP + Diphosphate + L-Lysine-tRNA (Lys)  (cytosol)
   Genes: kars-1

35. RM03658, EC 6.1.1.6
   ATP + L-Lysine + tRNA(Lys) → AMP + Diphosphate + L-Lysine-tRNA (Lys)  (mitochondrion)
   Genes: kars-1

36. RC03038, EC 6.1.1.7
   L-Alanine + ATP + tRNA(Ala) → AMP + Diphosphate + L-Alanyl-tRNA(Ala)  (cytosol)
   Genes: aars-2

37. RM03038, EC 6.1.1.7
   L-Alanine + ATP + tRNA(Ala) → AMP + Diphosphate + L-Alanyl-tRNA(Ala)  (mitochondrion)
   Genes: aars-1

38. RC03665, EC 6.1.1.9
   ATP + tRNA(Val) + L-Valine → AMP + Diphosphate + L-Valyl-tRNA(Val)  (cytosol)
   Genes: glp-4

39. RM03665, EC 6.1.1.9
   ATP + tRNA(Val) + L-Valine → AMP + Diphosphate + L-Valyl-tRNA(Val)  (mitochondrion)
   Genes: vars-1

40. RCC0181, EC 6.1.1.11
   ATP + tRNA(Sec) + Selenocysteine → AMP + Diphosphate + L-Selenocysteinyl-tRNA(Sec)  (cytosol)
   Genes: sars-1

41. RM05578, EC 6.1.1.17
   L-Glutamate + ATP + tRNA (Glu) → AMP + Diphosphate + L-Glutamyl-tRNA(Glu)  (mitochondrion)
   Genes: ears-2

42. RM03651, EC 6.1.1.24
   L-Glutamate + ATP + tRNA(Gln) → AMP + Diphosphate + L-Glutamyl-tRNA(Gln)  (mitochondrion)
   Genes: unknown gene

43. RM03905, EC 6.3.5.7
   H2O + ATP + L-Glutamyl-tRNA(Gln) + L-Glutamine ⇌ H+ + L-Glutamate + ADP + L-Glutaminyl-tRNA(Gln) + Phosphate  (mitochondrion)
   Genes: C39B5.6 and Y66D12A.7 and Y41D4A.6

Genes: yars-1, yars-2, mars-1, Y105E8A.20, sars-1, sars-2, dars-1, dars-2, gars-1, pars-1, pars-2, cars-1, ears-1, ears-2, qars-1, C39B5.6, Y66D12A.7, Y41D4A.6, nars-1, nars-2, rars-1, rars-2, wars-1, prx-10, fars-1, fars-3, fars-2, hars-1, tars-1, lars-1, lars-2, iars-1, iars-2, kars-1, aars-2, aars-1, glp-4, vars-1